One subsystem of SRR9220338.asm1 (Gibbons-Lab/2021_microbiome_course_data), a genome-scale metabolic model of an organism or community that the file does not name: 8 reactions and 11 genes.
The model file names no subsystems; reactions are grouped by the subsystem or pathway that their identifiers have in BiGG, VMH, KEGG or MetaCyc, so a group may be only a fragment of its pathway.

- Isocitrate → Glyoxylate + Succinate in the cytosol. Isocitrate lyase (EC 4.1.3.1), encoded by k141_77_13.
- Acetyl-CoA + Glyoxylate + H2O → CoA + H+ + L-Malate in the cytosol. Malate synthase (EC 2.3.3.9), encoded by k141_64_42 or k141_77_14.
- L-Malate + NAD+ → CO2 + NADH + Pyruvate in the cytosol. Malic enzyme (NAD) (EC 1.1.1.38, 1.1.1.39), encoded by k141_103_4 or k141_115_11.
- L-Malate + NADP+ → CO2 + NADPH + Pyruvate in the cytosol. Malic enzyme (NADP) (EC 1.1.1.40), encoded by k141_103_4 or k141_115_11.
- H2O + Diphosphate → H+ + 2 Phosphate in the cytosol. Inorganic diphosphatase (EC 3.6.1.1), encoded by k141_103_45 or k141_188_25 or k141_230_95 or k141_34_90.
- H2O + Inorganic triphosphate → H+ + Phosphate + Diphosphate in the cytosol. Inorganic triphosphatase (EC 3.6.1.25), encoded by k141_103_45 or k141_34_90.
- CO2 + H2O + Phosphoenolpyruvate → H+ + Oxaloacetate + Phosphate in the cytosol. Phosphoenolpyruvate carboxylase (EC 4.1.1.31), encoded by k141_20_14.
- ATP + Oxaloacetate → ADP + CO2 + Phosphoenolpyruvate in the cytosol. Phosphoenolpyruvate carboxykinase (EC 4.1.1.49), encoded by k141_145_60.

Genes: k141_77_13, k141_64_42, k141_77_14, k141_103_4, k141_115_11, k141_103_45, k141_188_25, k141_230_95, k141_34_90, k141_20_14, k141_145_60

Subsystem: Anaplerotic Reactions